Pathway: Carbon fixation pathways in prokaryotes - Arthrobacter sp. 'calajunan' LS16
KEGG pathway arl00720
Organism: Arthrobacter sp. 'calajunan' LS16 (Prokaryotes > Bacteria > Actinomycetota > Arthrobacter)
The steps and any description are KEGG's general ones. This genome's genes are matched to them by orthology.
Only part of this genome's gene assignments is listed here.
Class: Metabolism > Energy metabolism

Reductive citrate cycle (Arnon-Buchanan cycle) (module M00173, partly present):
1. Acetyl-CoA => Pyruvate. Reaction R01196 or R10866.
2. Pyruvate => Phosphoenolpyruvate. ATP + Pyruvate + H2O <=> AMP + Phosphoenolpyruvate + Orthophosphate (R00199, EC 2.7.9.2). Catalysed by pyruvate, water dikinase: AFL94_15800, AFL94_15805.
3. Phosphoenolpyruvate => Oxaloacetate. Reaction R00345.
  Alternative to steps 2-3: Pyruvate => Oxaloacetate. ATP + Pyruvate + HCO3- <=> ADP + Orthophosphate + Oxaloacetate (R00344, EC 6.4.1.1). Catalysed by pyruvate carboxylase: AFL94_05675.
4. Oxaloacetate => (S)-Malate. Reaction R00342.
5. (S)-Malate <=> Fumarate. (S)-Malate <=> Fumarate + H2O (R01082, EC 4.2.1.2). Catalysed by fumarate hydratase, class I: AFL94_13135; fumarate hydratase, class II: aspA (AFL94_03625).
6. Fumarate <=> Succinate. Quinone + Succinate <=> Hydroquinone + Fumarate (R02164, EC 1.3.5.1). Catalysed by succinate dehydrogenase flavoprotein subunit: AFL94_03415, AFL94_09420; succinate dehydrogenase iron-sulfur subunit: AFL94_03410.
7. Succinate => Succinyl-CoA. ATP + Succinate + CoA <=> ADP + Orthophosphate + Succinyl-CoA (R00405, EC 6.2.1.5). Catalysed by succinyl-CoA synthetase alpha subunit: AFL94_02720; succinyl-CoA synthetase beta subunit: AFL94_02715.
8. Succinyl-CoA => 2-Oxoglutarate. Reaction R01197.
9. 2-Oxoglutarate => Isocitrate. Isocitrate + NADP+ <=> 2-Oxoglutarate + CO2 + NADPH + H+ (R00267, EC 1.1.1.42). Catalysed by isocitrate dehydrogenase: AFL94_03110.
10. Isocitrate => cis-Aconitate. Isocitrate <=> cis-Aconitate + H2O (R01900, EC 4.2.1.3). Catalysed by aconitate hydratase: acnA (AFL94_10600).
11. cis-Aconitate => Citrate. Citrate <=> cis-Aconitate + H2O (R01325, EC 4.2.1.3). Catalysed by aconitate hydratase: acnA.
12. Citrate => (3S)-Citryl-CoA. Reaction R01322.
13. (3S)-Citryl-CoA => Oxaloacetate + Acetyl-CoA. Reaction R00354.

Further reactions:
  Acetoacetyl-CoA => Acetyl-CoA. 2 Acetyl-CoA <=> CoA + Acetoacetyl-CoA (R00238, EC 2.3.1.9). Catalysed by acetyl-CoA C-acetyltransferase: AFL94_07530, AFL94_08105, AFL94_09895, AFL94_14615, AFL94_16410, AFL94_16465, AFL94_17160, AFL94_17580.
  Formate + Tetrahydrofolate => 10-Formyltetrahydrofolate. Tetrahydrofolate + Formate + ATP <=> ADP + Orthophosphate + 10-Formyltetrahydrofolate (R00943, EC 6.3.4.3). Catalysed by formate--tetrahydrofolate ligase: AFL94_15770.
  10-Formyltetrahydrofolate => 5,10-Methenyltetrahydrofolate. 5,10-Methenyltetrahydrofolate + H2O <=> 10-Formyltetrahydrofolate + H+ (R01655, EC 3.5.4.9). Catalysed by methylenetetrahydrofolate dehydrogenase (NADP+) / methenyltetrahydrofolate cyclohydrolase: AFL94_03270.
  5,10-Methenyltetrahydrofolate => 5,10-Methylenetetrahydrofolate. 5,10-Methylenetetrahydrofolate + NADP+ <=> 5,10-Methenyltetrahydrofolate + NADPH (R01220, EC 1.5.1.5). Catalysed by methylenetetrahydrofolate dehydrogenase (NADP+) / methenyltetrahydrofolate cyclohydrolase: AFL94_03270.
  Acetate => Acetyl-CoA. ATP + Acetate + CoA <=> AMP + Diphosphate + Acetyl-CoA (R00235, EC 6.2.1.1). Catalysed by acetyl-CoA synthetase: AFL94_01315, AFL94_07480, AFL94_07485, AFL94_12845.
